ecModel (SysBioChalmers/EnzymeConstrained_humanModels): Keratan sulfate degradation (part 2 of 2)
Organism: Homo sapiens
221 reactions and 20 genes.

- 2.0032e-07 prot_P06865 [extracellular] + pmet_HMR_7402 [lysosome] => keratan sulfate I, degradation product 23 [lysosome] + N-acetylglucosamine [lysosome]. (No3), encoded by HEXA.
- 2 H2O + keratan sulfate I, degradation product 21 => pmet_HMR_7403 in the lysosome. (arm), encoded by HEXB or HEXD or HEXA.
- 2.0032e-07 prot_P07686 [extracellular] + pmet_HMR_7403 [lysosome] => H+ [lysosome] + keratan sulfate I, degradation product 23 [lysosome] + N-acetylglucosamine [lysosome] + sulfate [lysosome]. (No1), encoded by HEXB.
- 2.0032e-07 prot_Q8WVB3 [extracellular] + pmet_HMR_7403 [lysosome] => H+ [lysosome] + keratan sulfate I, degradation product 23 [lysosome] + N-acetylglucosamine [lysosome] + sulfate [lysosome]. (No2), encoded by HEXD.
- 2.0032e-07 prot_P06865 [extracellular] + pmet_HMR_7403 [lysosome] => H+ [lysosome] + keratan sulfate I, degradation product 23 [lysosome] + N-acetylglucosamine [lysosome] + sulfate [lysosome]. (No3), encoded by HEXA.
- 1.5632e-07 prot_P16278 [extracellular] + 1.5632e-07 prot_P10619 [extracellular] + 1.5632e-07 prot_Q99519 [extracellular] + 1.5632e-07 prot_P34059 [extracellular] + pmet_HMR_7400 [lysosome] => galactose [lysosome] + keratan sulfate I, degradation product 21 [lysosome]. (No2), encoded by NEU1.
- 2.0032e-07 prot_Q8WVB3 [extracellular] + pmet_HMR_7399 [lysosome] => keratan sulfate I, degradation product 20 [lysosome] + N-acetylglucosamine [lysosome]. (No2), encoded by HEXD.
- 2.0032e-07 prot_P06865 [extracellular] + pmet_HMR_7399 [lysosome] => keratan sulfate I, degradation product 20 [lysosome] + N-acetylglucosamine [lysosome]. (No3), encoded by HEXA.
- 2 H2O + keratan sulfate I, degradation product 18 => pmet_HMR_7398 in the lysosome. (arm), encoded by HEXB or HEXD or HEXA.
- 2.0032e-07 prot_P07686 [extracellular] + pmet_HMR_7398 [lysosome] => H+ [lysosome] + keratan sulfate I, degradation product 20 [lysosome] + N-acetylglucosamine [lysosome] + sulfate [lysosome]. (No1), encoded by HEXB.
- 2.0032e-07 prot_Q8WVB3 [extracellular] + pmet_HMR_7398 [lysosome] => H+ [lysosome] + keratan sulfate I, degradation product 20 [lysosome] + N-acetylglucosamine [lysosome] + sulfate [lysosome]. (No2), encoded by HEXD.
- 2.0032e-07 prot_P06865 [extracellular] + pmet_HMR_7398 [lysosome] => H+ [lysosome] + keratan sulfate I, degradation product 20 [lysosome] + N-acetylglucosamine [lysosome] + sulfate [lysosome]. (No3), encoded by HEXA.
- 1.5632e-07 prot_P16278 [extracellular] + 1.5632e-07 prot_P10619 [extracellular] + 1.5632e-07 prot_Q99519 [extracellular] + 1.5632e-07 prot_P34059 [extracellular] + pmet_HMR_7396 [lysosome] => galactose [lysosome] + keratan sulfate I, degradation product 18 [lysosome]. (No2), encoded by NEU1.
- 2.0032e-07 prot_Q8WVB3 [extracellular] + pmet_HMR_7394 [lysosome] => keratan sulfate I, degradation product 17 [lysosome] + N-acetylglucosamine [lysosome]. (No2), encoded by HEXD.
- 2.0032e-07 prot_P06865 [extracellular] + pmet_HMR_7394 [lysosome] => keratan sulfate I, degradation product 17 [lysosome] + N-acetylglucosamine [lysosome]. (No3), encoded by HEXA.
- 2 H2O + keratan sulfate I, degradation product 15 => pmet_HMR_7395 in the lysosome. (arm), encoded by HEXB or HEXD or HEXA.
- 2.0032e-07 prot_P07686 [extracellular] + pmet_HMR_7395 [lysosome] => H+ [lysosome] + keratan sulfate I, degradation product 17 [lysosome] + N-acetylglucosamine [lysosome] + sulfate [lysosome]. (No1), encoded by HEXB.
- 2.0032e-07 prot_Q8WVB3 [extracellular] + pmet_HMR_7395 [lysosome] => H+ [lysosome] + keratan sulfate I, degradation product 17 [lysosome] + N-acetylglucosamine [lysosome] + sulfate [lysosome]. (No2), encoded by HEXD.
- 2.0032e-07 prot_P06865 [extracellular] + pmet_HMR_7395 [lysosome] => H+ [lysosome] + keratan sulfate I, degradation product 17 [lysosome] + N-acetylglucosamine [lysosome] + sulfate [lysosome]. (No3), encoded by HEXA.
- 1.5632e-07 prot_P16278 [extracellular] + 1.5632e-07 prot_P10619 [extracellular] + 1.5632e-07 prot_Q99519 [extracellular] + 1.5632e-07 prot_P34059 [extracellular] + pmet_HMR_7392 [lysosome] => galactose [lysosome] + keratan sulfate I, degradation product 15 [lysosome]. (No2), encoded by NEU1.
- 2.0032e-07 prot_Q8WVB3 [extracellular] + pmet_HMR_7390 [lysosome] => keratan sulfate I, degradation product 14 [lysosome] + N-acetylglucosamine [lysosome]. (No2), encoded by HEXD.
- 2.0032e-07 prot_P06865 [extracellular] + pmet_HMR_7390 [lysosome] => keratan sulfate I, degradation product 14 [lysosome] + N-acetylglucosamine [lysosome]. (No3), encoded by HEXA.
- 2 H2O + keratan sulfate I, degradation product 12 => pmet_HMR_7391 in the lysosome. (arm), encoded by HEXB or HEXD or HEXA.
- 2.0032e-07 prot_P07686 [extracellular] + pmet_HMR_7391 [lysosome] => H+ [lysosome] + keratan sulfate I, degradation product 14 [lysosome] + N-acetylglucosamine [lysosome] + sulfate [lysosome]. (No1), encoded by HEXB.
- 2.0032e-07 prot_Q8WVB3 [extracellular] + pmet_HMR_7391 [lysosome] => H+ [lysosome] + keratan sulfate I, degradation product 14 [lysosome] + N-acetylglucosamine [lysosome] + sulfate [lysosome]. (No2), encoded by HEXD.
- 2.0032e-07 prot_P06865 [extracellular] + pmet_HMR_7391 [lysosome] => H+ [lysosome] + keratan sulfate I, degradation product 14 [lysosome] + N-acetylglucosamine [lysosome] + sulfate [lysosome]. (No3), encoded by HEXA.
- 1.5632e-07 prot_P16278 [extracellular] + 1.5632e-07 prot_P10619 [extracellular] + 1.5632e-07 prot_Q99519 [extracellular] + 1.5632e-07 prot_P34059 [extracellular] + pmet_HMR_7388 [lysosome] => galactose [lysosome] + keratan sulfate I, degradation product 12 [lysosome]. (No2), encoded by NEU1.
- 2.0032e-07 prot_Q8WVB3 [extracellular] + pmet_HMR_7386 [lysosome] => keratan sulfate I, degradation product 11 [lysosome] + N-acetylglucosamine [lysosome]. (No2), encoded by HEXD.
- 2.0032e-07 prot_P06865 [extracellular] + pmet_HMR_7386 [lysosome] => keratan sulfate I, degradation product 11 [lysosome] + N-acetylglucosamine [lysosome]. (No3), encoded by HEXA.
- 2 H2O + keratan sulfate I, degradation product 9 => pmet_HMR_7387 in the lysosome. (arm), encoded by HEXB or HEXD or HEXA.
- 2.0032e-07 prot_P07686 [extracellular] + pmet_HMR_7387 [lysosome] => H+ [lysosome] + keratan sulfate I, degradation product 11 [lysosome] + N-acetylglucosamine [lysosome] + sulfate [lysosome]. (No1), encoded by HEXB.
- 2.0032e-07 prot_Q8WVB3 [extracellular] + pmet_HMR_7387 [lysosome] => H+ [lysosome] + keratan sulfate I, degradation product 11 [lysosome] + N-acetylglucosamine [lysosome] + sulfate [lysosome]. (No2), encoded by HEXD.
- 2.0032e-07 prot_P06865 [extracellular] + pmet_HMR_7387 [lysosome] => H+ [lysosome] + keratan sulfate I, degradation product 11 [lysosome] + N-acetylglucosamine [lysosome] + sulfate [lysosome]. (No3), encoded by HEXA.
- 1.5632e-07 prot_P16278 [extracellular] + 1.5632e-07 prot_P10619 [extracellular] + 1.5632e-07 prot_Q99519 [extracellular] + 1.5632e-07 prot_P34059 [extracellular] + pmet_HMR_7384 [lysosome] => galactose [lysosome] + keratan sulfate I, degradation product 9 [lysosome]. (No2), encoded by NEU1.
- 2.0032e-07 prot_Q8WVB3 [extracellular] + pmet_HMR_7383 [lysosome] => keratan sulfate I, degradation product 8 [lysosome] + 2 N-acetylglucosamine [lysosome]. (No2), encoded by HEXD.
- 2.0032e-07 prot_P06865 [extracellular] + pmet_HMR_7383 [lysosome] => keratan sulfate I, degradation product 8 [lysosome] + 2 N-acetylglucosamine [lysosome]. (No3), encoded by HEXA.
- 3 H2O + keratan sulfate I, degradation product 6 => pmet_HMR_7382 in the lysosome. (arm), encoded by HEXB or HEXD or HEXA.
- 2.0032e-07 prot_P07686 [extracellular] + pmet_HMR_7382 [lysosome] => H+ [lysosome] + keratan sulfate I, degradation product 8 [lysosome] + 2 N-acetylglucosamine [lysosome] + sulfate [lysosome]. (No1), encoded by HEXB.
- 2.0032e-07 prot_Q8WVB3 [extracellular] + pmet_HMR_7382 [lysosome] => H+ [lysosome] + keratan sulfate I, degradation product 8 [lysosome] + 2 N-acetylglucosamine [lysosome] + sulfate [lysosome]. (No2), encoded by HEXD.
- 2.0032e-07 prot_P06865 [extracellular] + pmet_HMR_7382 [lysosome] => H+ [lysosome] + keratan sulfate I, degradation product 8 [lysosome] + 2 N-acetylglucosamine [lysosome] + sulfate [lysosome]. (No3), encoded by HEXA.
- 1.5632e-07 prot_P16278 [extracellular] + 1.5632e-07 prot_P10619 [extracellular] + 1.5632e-07 prot_Q99519 [extracellular] + 1.5632e-07 prot_P34059 [extracellular] + pmet_HMR_7380 [lysosome] => 2 galactose [lysosome] + keratan sulfate I, degradation product 6 [lysosome]. (No2), encoded by NEU1.
- 1.5632e-07 prot_P16278 [extracellular] + 1.5632e-07 prot_P10619 [extracellular] + 1.5632e-07 prot_Q99519 [extracellular] + 1.5632e-07 prot_P34059 [extracellular] + pmet_HMR_7379 [lysosome] => H+ [lysosome] + keratan sulfate I, degradation product 5 [lysosome] + sulfate [lysosome]. (No2), encoded by NEU1.
- 1.5632e-07 prot_P16278 [extracellular] + 1.5632e-07 prot_P10619 [extracellular] + 1.5632e-07 prot_Q99519 [extracellular] + 1.5632e-07 prot_P34059 [extracellular] + pmet_HMR_7378 [lysosome] => keratan sulfate I, degradation product 4 [lysosome] + N-acetylneuraminate [lysosome]. (No2), encoded by NEU1.
- 1.6244e-05 prot_P04066 [extracellular] + pmet_HMR_7375 [lysosome] => 6-deoxy-L-galactose [lysosome] + keratan sulfate I, degradation product 1 [lysosome]. (No2), encoded by FUCA1.
- H2O + keratan sulfate II (core 2-linked) => pmet_HMR_7455 in the lysosome. (arm), encoded by (ENSG00000184494 or NEU1 or ENSG00000223957 or ENSG00000227129 or ENSG00000227315 or ENSG00000228691 or ENSG00000234343 or ENSG00000234846) and CTSA and GALNS and GLB1.
- 1.2077e-05 prot_Q99519 [extracellular] + pmet_HMR_7455 [lysosome] => keratan sulfate II (core 2-linked), degradation product 1 [lysosome] + N-acetylneuraminate [lysosome]. (No1), encoded by ENSG00000184494.
- H2O + keratan sulfate II (core 2-linked), degradation product 1 => pmet_HMR_7456 in the lysosome. (arm), encoded by (ENSG00000184494 or NEU1 or ENSG00000223957 or ENSG00000227129 or ENSG00000227315 or ENSG00000228691 or ENSG00000234343 or ENSG00000234846) and CTSA and GALNS and GLB1.
- 1.2077e-05 prot_Q99519 [extracellular] + pmet_HMR_7456 [lysosome] => H+ [lysosome] + keratan sulfate II (core 2-linked), degradation product 2 [lysosome] + sulfate [lysosome]. (No1), encoded by ENSG00000184494.
- 2 H2O + keratan sulfate II (core 2-linked), degradation product 2 => pmet_HMR_7457 in the lysosome. (arm), encoded by (ENSG00000184494 or NEU1 or ENSG00000223957 or ENSG00000227129 or ENSG00000227315 or ENSG00000228691 or ENSG00000234343 or ENSG00000234846) and CTSA and GALNS and GLB1.
- 1.2077e-05 prot_Q99519 [extracellular] + pmet_HMR_7457 [lysosome] => 2 galactose [lysosome] + keratan sulfate II (core 2-linked), degradation product 3 [lysosome]. (No1), encoded by ENSG00000184494.
- H2O [lysosome] + keratan sulfate II (core 2-linked), degradation product 3 [lysosome] + 0.00018077 prot_P15586 [extracellular] => H+ [lysosome] + keratan sulfate II (core 2-linked), degradation product 4 [lysosome] + sulfate [lysosome]. (No1), encoded by GNS.
- H2O + keratan sulfate II (core 2-linked), degradation product 4 => pmet_HMR_7460 in the lysosome. (arm), encoded by HEXB or HEXD or HEXA.
- 2.0032e-07 prot_P07686 [extracellular] + pmet_HMR_7460 [lysosome] => keratan sulfate II (core 2-linked), degradation product 5 [lysosome] + N-acetylglucosamine [lysosome]. (No1), encoded by HEXB.
- H2O + keratan sulfate II (core 2-linked), degradation product 5 => pmet_HMR_7461 in the lysosome. (arm), encoded by (ENSG00000184494 or NEU1 or ENSG00000223957 or ENSG00000227129 or ENSG00000227315 or ENSG00000228691 or ENSG00000234343 or ENSG00000234846) and CTSA and GALNS and GLB1.
- 1.2077e-05 prot_Q99519 [extracellular] + pmet_HMR_7461 [lysosome] => galactose [lysosome] + keratan sulfate II (core 2-linked), degradation product 6 [lysosome]. (No1), encoded by ENSG00000184494.
- 2 H2O + keratan sulfate II (core 2-linked), degradation product 6 => pmet_HMR_7462 in the lysosome. (arm), encoded by HEXB or HEXD or HEXA.
- 2.0032e-07 prot_P07686 [extracellular] + pmet_HMR_7462 [lysosome] => H+ [lysosome] + keratan sulfate II (core 2-linked), degradation product 8 [lysosome] + N-acetylglucosamine [lysosome] + sulfate [lysosome]. (No1), encoded by HEXB.
- H2O + keratan sulfate II (core 2-linked), degradation product 8 => pmet_HMR_7465 in the lysosome. (arm), encoded by (ENSG00000184494 or NEU1 or ENSG00000223957 or ENSG00000227129 or ENSG00000227315 or ENSG00000228691 or ENSG00000234343 or ENSG00000234846) and CTSA and GALNS and GLB1.
- 1.2077e-05 prot_Q99519 [extracellular] + pmet_HMR_7465 [lysosome] => galactose [lysosome] + keratan sulfate II (core 2-linked), degradation product 9 [lysosome]. (No1), encoded by ENSG00000184494.
- H2O + keratan sulfate II (core 2-linked), degradation product 9 => pmet_HMR_7466 in the lysosome. (arm), encoded by HEXB or HEXD or HEXA.
- 2.0032e-07 prot_P07686 [extracellular] + pmet_HMR_7466 [lysosome] => F1alpha [lysosome] + N-acetylglucosamine [lysosome]. (No1), encoded by HEXB.
- F1alpha + H2O => pmet_HMR_7467 in the lysosome. (arm), encoded by (ENSG00000184494 or NEU1 or ENSG00000223957 or ENSG00000227129 or ENSG00000227315 or ENSG00000228691 or ENSG00000234343 or ENSG00000234846) and CTSA and GALNS and GLB1.
- 1.2077e-05 prot_Q99519 [extracellular] + pmet_HMR_7467 [lysosome] => core 6 [lysosome] + galactose [lysosome]. (No1), encoded by ENSG00000184494.
- core 6 + H2O => N-acetylglucosamine + Tn-antigen in the lysosome. HMR_7468, no gene assigned.
- H+ [lysosome] + Tn-antigen [lysosome] + UDP [lysosome] + 1.7042e-05 prot_P17050 [extracellular] => L-serine [lysosome] + UDP-N-acetyl-D-galactosamine [lysosome]. (No1), encoded by NAGA.
- H+ [lysosome] + Tn-antigen [lysosome] + UDP [lysosome] + 1.7042e-05 prot_P17050 [extracellular] => UDP-N-acetyl-D-galactosamine [lysosome] + Protein-Linked Serine Or Threonine Residue (O-Glycosylation Site) [lysosome]. N-Acetylgalactosaminidase, Alpha- (No1), encoded by NAGA.
- 1.5632e-07 prot_P16278 [extracellular] + 1.5632e-07 prot_P10619 [extracellular] + 1.5632e-07 prot_Q99519 [extracellular] + 1.5632e-07 prot_P34059 [extracellular] + pmet_HMR_7467 [lysosome] => core 6 [lysosome] + galactose [lysosome]. (No2), encoded by NEU1.
- 2.0032e-07 prot_Q8WVB3 [extracellular] + pmet_HMR_7466 [lysosome] => F1alpha [lysosome] + N-acetylglucosamine [lysosome]. (No2), encoded by HEXD.
- 2.0032e-07 prot_P06865 [extracellular] + pmet_HMR_7466 [lysosome] => F1alpha [lysosome] + N-acetylglucosamine [lysosome]. (No3), encoded by HEXA.
- 1.5632e-07 prot_P16278 [extracellular] + 1.5632e-07 prot_P10619 [extracellular] + 1.5632e-07 prot_Q99519 [extracellular] + 1.5632e-07 prot_P34059 [extracellular] + pmet_HMR_7465 [lysosome] => galactose [lysosome] + keratan sulfate II (core 2-linked), degradation product 9 [lysosome]. (No2), encoded by NEU1.
- 2.0032e-07 prot_Q8WVB3 [extracellular] + pmet_HMR_7462 [lysosome] => H+ [lysosome] + keratan sulfate II (core 2-linked), degradation product 8 [lysosome] + N-acetylglucosamine [lysosome] + sulfate [lysosome]. (No2), encoded by HEXD.
- 2.0032e-07 prot_P06865 [extracellular] + pmet_HMR_7462 [lysosome] => H+ [lysosome] + keratan sulfate II (core 2-linked), degradation product 8 [lysosome] + N-acetylglucosamine [lysosome] + sulfate [lysosome]. (No3), encoded by HEXA.
- H2O [lysosome] + keratan sulfate II (core 2-linked), degradation product 6 [lysosome] + 0.00018077 prot_P15586 [extracellular] => H+ [lysosome] + keratan sulfate II (core 2-linked), degradation product 7 [lysosome] + sulfate [lysosome]. (No1), encoded by GNS.
- H2O + keratan sulfate II (core 2-linked), degradation product 7 => pmet_HMR_7464 in the lysosome. (arm), encoded by HEXB or HEXD or HEXA.
- 2.0032e-07 prot_P07686 [extracellular] + pmet_HMR_7464 [lysosome] => keratan sulfate II (core 2-linked), degradation product 8 [lysosome] + N-acetylglucosamine [lysosome]. (No1), encoded by HEXB.
- 2.0032e-07 prot_Q8WVB3 [extracellular] + pmet_HMR_7464 [lysosome] => keratan sulfate II (core 2-linked), degradation product 8 [lysosome] + N-acetylglucosamine [lysosome]. (No2), encoded by HEXD.
- 2.0032e-07 prot_P06865 [extracellular] + pmet_HMR_7464 [lysosome] => keratan sulfate II (core 2-linked), degradation product 8 [lysosome] + N-acetylglucosamine [lysosome]. (No3), encoded by HEXA.
- 1.5632e-07 prot_P16278 [extracellular] + 1.5632e-07 prot_P10619 [extracellular] + 1.5632e-07 prot_Q99519 [extracellular] + 1.5632e-07 prot_P34059 [extracellular] + pmet_HMR_7461 [lysosome] => galactose [lysosome] + keratan sulfate II (core 2-linked), degradation product 6 [lysosome]. (No2), encoded by NEU1.
- 2.0032e-07 prot_Q8WVB3 [extracellular] + pmet_HMR_7460 [lysosome] => keratan sulfate II (core 2-linked), degradation product 5 [lysosome] + N-acetylglucosamine [lysosome]. (No2), encoded by HEXD.
- 2.0032e-07 prot_P06865 [extracellular] + pmet_HMR_7460 [lysosome] => keratan sulfate II (core 2-linked), degradation product 5 [lysosome] + N-acetylglucosamine [lysosome]. (No3), encoded by HEXA.
- 2 H2O + keratan sulfate II (core 2-linked), degradation product 3 => pmet_HMR_7459 in the lysosome. (arm), encoded by HEXB or HEXD or HEXA.
- 2.0032e-07 prot_P07686 [extracellular] + pmet_HMR_7459 [lysosome] => H+ [lysosome] + keratan sulfate II (core 2-linked), degradation product 5 [lysosome] + N-acetylglucosamine [lysosome] + sulfate [lysosome]. (No1), encoded by HEXB.
- 2.0032e-07 prot_Q8WVB3 [extracellular] + pmet_HMR_7459 [lysosome] => H+ [lysosome] + keratan sulfate II (core 2-linked), degradation product 5 [lysosome] + N-acetylglucosamine [lysosome] + sulfate [lysosome]. (No2), encoded by HEXD.
- 2.0032e-07 prot_P06865 [extracellular] + pmet_HMR_7459 [lysosome] => H+ [lysosome] + keratan sulfate II (core 2-linked), degradation product 5 [lysosome] + N-acetylglucosamine [lysosome] + sulfate [lysosome]. (No3), encoded by HEXA.
- 1.5632e-07 prot_P16278 [extracellular] + 1.5632e-07 prot_P10619 [extracellular] + 1.5632e-07 prot_Q99519 [extracellular] + 1.5632e-07 prot_P34059 [extracellular] + pmet_HMR_7457 [lysosome] => 2 galactose [lysosome] + keratan sulfate II (core 2-linked), degradation product 3 [lysosome]. (No2), encoded by NEU1.
- 1.5632e-07 prot_P16278 [extracellular] + 1.5632e-07 prot_P10619 [extracellular] + 1.5632e-07 prot_Q99519 [extracellular] + 1.5632e-07 prot_P34059 [extracellular] + pmet_HMR_7456 [lysosome] => H+ [lysosome] + keratan sulfate II (core 2-linked), degradation product 2 [lysosome] + sulfate [lysosome]. (No2), encoded by NEU1.
- 1.5632e-07 prot_P16278 [extracellular] + 1.5632e-07 prot_P10619 [extracellular] + 1.5632e-07 prot_Q99519 [extracellular] + 1.5632e-07 prot_P34059 [extracellular] + pmet_HMR_7455 [lysosome] => keratan sulfate II (core 2-linked), degradation product 1 [lysosome] + N-acetylneuraminate [lysosome]. (No2), encoded by NEU1.
- H2O + keratan sulfate II (core 4-linked) => pmet_HMR_7484 in the lysosome. (arm), encoded by (ENSG00000184494 or NEU1 or ENSG00000223957 or ENSG00000227129 or ENSG00000227315 or ENSG00000228691 or ENSG00000234343 or ENSG00000234846) and CTSA and GALNS and GLB1.
- 1.2077e-05 prot_Q99519 [extracellular] + pmet_HMR_7484 [lysosome] => keratan sulfate II (core 4-linked), degradation product 1 [lysosome] + N-acetylneuraminate [lysosome]. (No1), encoded by ENSG00000184494.
- H2O + keratan sulfate II (core 4-linked), degradation product 1 => pmet_HMR_7485 in the lysosome. (arm), encoded by (ENSG00000184494 or NEU1 or ENSG00000223957 or ENSG00000227129 or ENSG00000227315 or ENSG00000228691 or ENSG00000234343 or ENSG00000234846) and CTSA and GALNS and GLB1.
- 1.2077e-05 prot_Q99519 [extracellular] + pmet_HMR_7485 [lysosome] => H+ [lysosome] + keratan sulfate II (core 4-linked), degradation product 2 [lysosome] + sulfate [lysosome]. (No1), encoded by ENSG00000184494.
- 2 H2O + keratan sulfate II (core 4-linked), degradation product 2 => pmet_HMR_7486 in the lysosome. (arm), encoded by (ENSG00000184494 or NEU1 or ENSG00000223957 or ENSG00000227129 or ENSG00000227315 or ENSG00000228691 or ENSG00000234343 or ENSG00000234846) and CTSA and GALNS and GLB1.
- 1.2077e-05 prot_Q99519 [extracellular] + pmet_HMR_7486 [lysosome] => 2 galactose [lysosome] + keratan sulfate II (core 4-linked), degradation product 3 [lysosome]. (No1), encoded by ENSG00000184494.
- H2O [lysosome] + keratan sulfate II (core 4-linked), degradation product 3 [lysosome] + 0.00018077 prot_P15586 [extracellular] => H+ [lysosome] + keratan sulfate II (core 4-linked), degradation product 4 [lysosome] + sulfate [lysosome]. (No1), encoded by GNS.
- 2 H2O + keratan sulfate II (core 4-linked), degradation product 4 => pmet_HMR_7489 in the lysosome. (arm), encoded by HEXB or HEXD or HEXA.
- 2.0032e-07 prot_P07686 [extracellular] + pmet_HMR_7489 [lysosome] => keratan sulfate II (core 2-linked), degradation product 5 [lysosome] + 2 N-acetylglucosamine [lysosome]. (No1), encoded by HEXB.
- 2.0032e-07 prot_Q8WVB3 [extracellular] + pmet_HMR_7489 [lysosome] => keratan sulfate II (core 2-linked), degradation product 5 [lysosome] + 2 N-acetylglucosamine [lysosome]. (No2), encoded by HEXD.
- 2.0032e-07 prot_P06865 [extracellular] + pmet_HMR_7489 [lysosome] => keratan sulfate II (core 2-linked), degradation product 5 [lysosome] + 2 N-acetylglucosamine [lysosome]. (No3), encoded by HEXA.
- 3 H2O + keratan sulfate II (core 4-linked), degradation product 3 => pmet_HMR_7488 in the lysosome. (arm), encoded by HEXB or HEXD or HEXA.
- 2.0032e-07 prot_P07686 [extracellular] + pmet_HMR_7488 [lysosome] => H+ [lysosome] + keratan sulfate II (core 2-linked), degradation product 5 [lysosome] + 2 N-acetylglucosamine [lysosome] + sulfate [lysosome]. (No1), encoded by HEXB.
- 2.0032e-07 prot_Q8WVB3 [extracellular] + pmet_HMR_7488 [lysosome] => H+ [lysosome] + keratan sulfate II (core 2-linked), degradation product 5 [lysosome] + 2 N-acetylglucosamine [lysosome] + sulfate [lysosome]. (No2), encoded by HEXD.
- 2.0032e-07 prot_P06865 [extracellular] + pmet_HMR_7488 [lysosome] => H+ [lysosome] + keratan sulfate II (core 2-linked), degradation product 5 [lysosome] + 2 N-acetylglucosamine [lysosome] + sulfate [lysosome]. (No3), encoded by HEXA.
- 1.5632e-07 prot_P16278 [extracellular] + 1.5632e-07 prot_P10619 [extracellular] + 1.5632e-07 prot_Q99519 [extracellular] + 1.5632e-07 prot_P34059 [extracellular] + pmet_HMR_7486 [lysosome] => 2 galactose [lysosome] + keratan sulfate II (core 4-linked), degradation product 3 [lysosome]. (No2), encoded by NEU1.
- 1.5632e-07 prot_P16278 [extracellular] + 1.5632e-07 prot_P10619 [extracellular] + 1.5632e-07 prot_Q99519 [extracellular] + 1.5632e-07 prot_P34059 [extracellular] + pmet_HMR_7485 [lysosome] => H+ [lysosome] + keratan sulfate II (core 4-linked), degradation product 2 [lysosome] + sulfate [lysosome]. (No2), encoded by NEU1.
- 1.5632e-07 prot_P16278 [extracellular] + 1.5632e-07 prot_P10619 [extracellular] + 1.5632e-07 prot_Q99519 [extracellular] + 1.5632e-07 prot_P34059 [extracellular] + pmet_HMR_7484 [lysosome] => keratan sulfate II (core 4-linked), degradation product 1 [lysosome] + N-acetylneuraminate [lysosome]. (No2), encoded by NEU1.